# Degradation of aromatic compounds - Vagococcus luciliae
KEGG pathway vlc01220
Organism: Vagococcus luciliae (Prokaryotes > Bacteria > Bacilli > Vagococcus)
Genes are placed on KEGG's reference pathway by orthology. The organism may not use every step.
Class: Pathway map

Reactions
- Catechol => 2-Hydroxymuconate semialdehyde. Catechol + Oxygen <=> 2-Hydroxymuconate semialdehyde (R00816, EC 1.13.11.2). Catalysed by catechol 2,3-dioxygenase: catE_1 (G314FT_16050), catE_2 (G314FT_19260).
- 2-Hydroxymuconate <=> gamma-Oxalocrotonate (R03966, EC 5.3.2.6). Catalysed by 4-oxalocrotonate tautomerase: xylH (G314FT_17900).
- Acetaldehyde => Acetyl-CoA. Acetaldehyde + CoA + NAD+ <=> Acetyl-CoA + NADH + H+ (R00228, EC 1.2.1.10). Catalysed by acetaldehyde dehydrogenase / alcohol dehydrogenase: adhE_4 (G314FT_08110), adhE_5 (G314FT_09000).
- 4-Methylcatechol => 2-Hydroxy-5-methyl-cis,cis-muconic semialdehyde. 4-Methylcatechol + Oxygen <=> 2-Hydroxy-5-methyl-cis,cis-muconic semialdehyde (R05295, EC 1.13.11.2). Catalysed by catechol 2,3-dioxygenase: catE_1, catE_2.
- 2-Hydroxy-5-methyl-cis,cis-muconate <=> 2-Oxo-5-methyl-cis-muconate (R05389, EC 5.3.2.6). Catalysed by 4-oxalocrotonate tautomerase: xylH.
- 2,3-Dihydroxytoluene => 2-Hydroxy-6-keto-2,4-heptadienoate. 2,3-Dihydroxytoluene + Oxygen <=> 2-Hydroxy-6-keto-2,4-heptadienoate (R04089, EC 1.13.11.2). Catalysed by catechol 2,3-dioxygenase: catE_1, catE_2.
- 3-Vinylcatechol => 2-Hydroxy-6-oxoocta-2,4,7-trienoate. 3-Vinylcatechol + Oxygen <=> 2-Hydroxy-6-oxoocta-2,4,7-trienoate (R05404, EC 1.13.11.2). Catalysed by catechol 2,3-dioxygenase: catE_1, catE_2.
- 1-Hydroxymethylnaphthalene => 1-Naphthaldehyde. 1-Hydroxymethylnaphthalene + NAD+ <=> 1-Naphthaldehyde + NADH + H+ (R06917, EC 1.1.1.1). Catalysed by acetaldehyde dehydrogenase / alcohol dehydrogenase: adhE_4, adhE_5.
- (2-Naphthyl)methanol => 2-Naphthaldehyde. (2-Naphthyl)methanol + NAD+ <=> 2-Naphthaldehyde + NADH + H+ (R06927, EC 1.1.1.1). Catalysed by acetaldehyde dehydrogenase / alcohol dehydrogenase: adhE_4, adhE_5.
